Organism: Homo sapiens
Category: Metabolic

## Description
A triglyceride (TG, triacylglycerol, TAG, or triacylglyceride) is an ester derived from glycerol and three fatty acids. Triglycerides are the main constituents of body fat in humans and other animals, as well as vegetable fat. They are also present in the blood to enable the bidirectional transference of adipose fat and blood glucose from the liver, and are a major component of human skin oils. (Wikipedia) De novo biosynthesis of triglycerides is also known as the phosphatidic acid pathway, and it is mainly associated with the liver and adipose tissue. All membrane-localized enzymes are coloured dark green in the image. First, dihydroxyacetone phosphate (or glycerone phosphate) from glycolysis is used by the cytosolic enzyme glycerol-3-phosphate dehydrogenase [NAD(+)] to synthesize sn-glycerol 3-phosphate. Second, the mitochondrial outer membrane enzyme glycerol-3-phosphate acyltransferase esterifies an acyl-group to the sn-1 position of sn-glycerol 3-phosphate to form 1-acyl-sn-glycerol 3-phosphate (lysophosphatidic acid or LPA). The next three steps are localized to the endoplasmic reticulum membrane. The enzyme 1-acyl-sn-glycerol-3-phosphate acyltransferase converts LPA into phosphatidic acid (1,2-diacyl-sn-glycerol 3-phosphate) by esterifying an acyl-group to the sn-2 position of the glycerol backbone. Next, magnesium-dependent phosphatidate phosphatase catalyzes the conversion of phosphatidic acid into diacylglycerol. Last, the enzyme diacylglycerol O-acyltransferase synthesizes triacylglycerol from diacylglycerol and a fatty acyl-CoA.

## Proteins
Glycerol-3-phosphate acyltransferase 1, mitochondrial (GPAM, Q9HCL2); Glycerol-3-phosphate dehydrogenase [NAD(+)], cytoplasmic (GPD1, P21695); 1-acyl-sn-glycerol-3-phosphate acyltransferase alpha (AGPAT1, Q99943); Diacylglycerol O-acyltransferase 1 (DGAT1, O75907); Phosphatidate phosphatase LPIN1 (LPIN1, Q14693)

## Metabolites
Adrenoyl-CoA; Coenzyme A; DG(14:1(9Z)/18:2(9Z,12Z)/0:0); Dihydroxyacetone phosphate; Glycerol 3-phosphate; Hydrogen Ion; LPA(14:1(9Z)/0:0); Linoleoyl-CoA; Myristoleoyl-CoA; NAD; NADH; PA(14:1(9Z)/18:2(9Z,12Z)); Phosphate; TG(14:1(9Z)/18:2(9Z,12Z)/22:4(7Z,10Z,13Z,16Z)); Water

## Reactions and transport
1. NADH + Dihydroxyacetone phosphate + Hydrogen Ion => NAD + Glycerol 3-phosphate; enzyme: Glycerol-3-phosphate dehydrogenase [NAD(+)], cytoplasmic (GPD1)
2. Myristoleoyl-CoA + Glycerol 3-phosphate => Coenzyme A + LPA(14:1(9Z)/0:0); enzyme: Glycerol-3-phosphate acyltransferase 1, mitochondrial (GPAM)
3. Linoleoyl-CoA + LPA(14:1(9Z)/0:0) => Coenzyme A + PA(14:1(9Z)/18:2(9Z,12Z)); enzyme: 1-acyl-sn-glycerol-3-phosphate acyltransferase alpha (AGPAT1)
4. Water + PA(14:1(9Z)/18:2(9Z,12Z)) => DG(14:1(9Z)/18:2(9Z,12Z)/0:0) + Phosphate; enzyme: Phosphatidate phosphatase LPIN1 (LPIN1)
5. DG(14:1(9Z)/18:2(9Z,12Z)/0:0) + Adrenoyl-CoA => Coenzyme A + TG(14:1(9Z)/18:2(9Z,12Z)/22:4(7Z,10Z,13Z,16Z)); enzyme: Diacylglycerol O-acyltransferase 1 (DGAT1)

## Linked pathways
Glycolysis via Dihydroxyacetone phosphate

## References
PMID 18238778, PMID 21873652, PMID 16214399, PMID 8944226, PMID 24549054, PMID 7772607, PMID 14702039, PMID 17974005

Pathway: De Novo Triacylglycerol Biosynthesis TG(14:1(9Z)/18:2(9Z,12Z)/22:4(7Z,10Z,13Z,16Z)) (SMP0020951, PW021826)